Cardiolipin Biosynthesis CL(i-14:0/20:0/i-22:0/a-25:0) (SMP0246329, PW248090)

Organism: Homo sapiens
Category: Metabolite Pathway / Metabolic

Summary
Cardiolipin (CL) is an important component of the inner mitochondrial membrane where it constitutes about 20% of the total lipid composition. It is essential for the optimal function of numerous enzymes that are involved in mitochondrial energy metabolism (Wikipedia). Cardiolipin biosynthesis occurs mainly in the mitochondria, but there also exists an alternative synthesis route for CDP-diacylglycerol that takes place in the endoplasmic reticulum. This second route may supplement this pathway. All membrane-localized enzymes are coloured dark green in the image. First, dihydroxyacetone phosphate (or glycerone phosphate) from glycolysis is used by the cytosolic enzyme glycerol-3-phosphate dehydrogenase [NAD(+)] to synthesize sn-glycerol 3-phosphate. Second, the mitochondrial outer membrane enzyme glycerol-3-phosphate acyltransferase esterifies an acyl-group to the sn-1 position of sn-glycerol 3-phosphate to form 1-acyl-sn-glycerol 3-phosphate (lysophosphatidic acid or LPA). Third, the enzyme 1-acyl-sn-glycerol-3-phosphate acyltransferase converts LPA into phosphatidic acid (PA or 1,2-diacyl-sn-glycerol 3-phosphate) by esterifying an acyl-group to the sn-2 position of the glycerol backbone. PA is then transferred to the inner mitochondrial membrane to continue cardiolipin synthesis. Fourth, magnesium-dependent phosphatidate cytidylyltransferase catalyzes the conversion of PA into CDP-diacylglycerol. Fifth, CDP-diacylglycerol--glycerol-3-phosphate 3-phosphatidyltransferase synthesizes phosphatidylglycerophosphate (PGP). Sixth, phosphatidylglycerophosphatase and protein-tyrosine phosphatase dephosphorylates PGP to form phosphatidylglycerol (PG). Last, cardiolipin synthase catalyzes the synthesis of cardiolipin by transferring a phosphatidyl group from a second CDP-diacylglycerol to PG. It requires a divalent metal cation cofactor.

Proteins
Glycerol-3-phosphate dehydrogenase [NAD(+)], cytoplasmic (GPD1, P21695); 1-Acyl-sn-glycerol-3-phosphate acyltransferase epsilon (AGPAT5, Q9NUQ2); Phosphatidate cytidylyltransferase 2 (CDS2, O95674); CDP-diacylglycerol--glycerol-3-phosphate 3-phosphatidyltransferase, mitochondrial (PGS1, Q32NB8); Phosphatidylglycerophosphatase and protein-tyrosine phosphatase 1 (PTPMT1, Q8WUK0); Cardiolipin synthase (CRLS1, Q9UJA2); Glycerol-3-phosphate acyltransferase

Genes in the diagram
GPAM

Metabolites
CDP-DG(i-22:0/a-25:0); Coenzyme A; Cytidine monophosphate; Cytidine triphosphate; Dihydroxyacetone phosphate; Eicosanoyl-CoA; Glycerol 3-phosphate; Hydrogen Ion; Isotetradecanoyl-CoA; LysoPA(i-14:0/0:0); NAD; NADH; PG(16:0/16:0); Phosphate; Pyrophosphate; Water

Reactions among these elements
1. Dihydroxyacetone phosphate + NADH => Glycerol 3-phosphate + NAD; catalysed by Glycerol-3-phosphate dehydrogenase [NAD(+)], cytoplasmic (GPD1)
2. Isotetradecanoyl-CoA + Glycerol 3-phosphate => Coenzyme A + LysoPA(i-14:0/0:0); catalysed by Glycerol-3-phosphate acyltransferase (GPAM)

References
PMID 16678169, PMID 21173190, PMID 22409430, PMID 18238778, PMID 16460752, PMID 24549054, PMID 7772607, PMID 14702039, PMID 17974005